SRR9205822.asm1 (Gibbons-Lab/2021_microbiome_course_data): Thiamine metabolism
Organism: an organism or community that the file does not name
4 reactions and 2 genes.
The model file names no subsystems; reactions are grouped by the subsystem or pathway that their identifiers have in BiGG, VMH, KEGG or MetaCyc, so a group may be only a fragment of its pathway.

1. 4 amino 5 hydroxymethyl 2 methylpyrimidine synthetase
   5-amino-1-(5-phospho-D-ribosyl)imidazole + 2 H+ → 4-Amino-5-hydroxymethyl-2-methylpyrimidine + Glycolaldehyde + Phosphate  (cytosol)
   Genes: k141_9_148

2. Thiazole synthesis from xylulose
   L-Cysteine + 1-deoxy-D-xylulose + Oxidized ferredoxin + L-Tyrosine → 4-Hydroxy-benzyl alcohol + 4-Methyl-5-(2-hydroxyethyl)-thiazole + CO2 + Reduced ferredoxin + H2O + 2 H+ + Ammonium + Pyruvate  (cytosol)
   Genes: k141_9_147

3. Thiamine diphosphokinase, EC 2.7.6.2
   ATP + Thiamin → AMP + H+ + Thiamine diphosphate  (cytosol)

4. Thiaminase, EC 3.5.99.2
   H2O + Thiamin → 4-Amino-5-hydroxymethyl-2-methylpyrimidine + 4-Methyl-5-(2-hydroxyethyl)-thiazole + H+  (cytosol)